Tryptophan metabolism in Pseudomonas putida KT2440
Subsystem of Pseudomonas_SEED_model (SystemsBioinformatics/pub-data), a genome-scale metabolic model of Pseudomonas putida KT2440. It holds 7 reactions and 8 genes.
The model file names no subsystems; reactions are grouped by the subsystem or pathway that their identifiers have in BiGG, VMH, KEGG or MetaCyc, so a group may be only a fragment of its pathway.

1. 5 Hydroxykynurenamine decarboxy lyase (R_rxn03360_c0), EC 4.1.1.28
   CO2 + 5-Hydroxykynurenamine ⇌ H+ + 5-Hydroxykynurenine  (cytosol_0)
   Genes: PP_1505
   Note: PROTEIN_ASSOCIATION:PP_1505

2. L Tryptophan decarboxy lyase (R_rxn00484_c0), EC 4.1.1.105, 4.1.1.28
   H+ + L-Tryptophan → CO2 + Tryptamine  (cytosol_0)
   Genes: PP_2552 or PP_1505
   Note: PROTEIN_ASSOCIATION:(PP_2552 or PP_1505)

3. R04917 (R_rxn03366_c0), EC 1.2.1.-
   H2O + NADP + 5-(2'-Formylethyl)-4,6-dihydroxypicolinate ⇌ 2 H+ + NADPH + 5-(2'-Carboxyethyl)-4,6-dihydroxypicolinate  (cytosol_0)
   Genes: PP_1147 or PP_1989
   Note: PROTEIN_ASSOCIATION:(PP_1147 or PP_1989)

4. R04916 (R_rxn03365_c0), EC 1.2.1.-
   H2O + NAD + 5-(2'-Formylethyl)-4,6-dihydroxypicolinate ⇌ 2 H+ + NADH + 5-(2'-Carboxyethyl)-4,6-dihydroxypicolinate  (cytosol_0)
   Genes: PP_1147 or PP_1989
   Note: PROTEIN_ASSOCIATION:(PP_1147 or PP_1989)

5. 3 indol 3 ylpyruvate carboxy lyase 2 indol 3 ylacetaldehyde forming (R_rxn01450_c0), EC 4.1.1.43, 4.1.1.74
   H+ + Indolepyruvate → CO2 + Indoleacetaldehyde  (cytosol_0)
   Genes: PP_2552
   Note: PROTEIN_ASSOCIATION:PP_2552

6. 5 Hydroxy L tryptophan decarboxy lyase (R_rxn01948_c0), EC 4.1.1.28
   H+ + 5-Hydroxy-L-tryptophan ⇌ CO2 + Serotonin  (cytosol_0)
   Genes: PP_1505
   Note: PROTEIN_ASSOCIATION:PP_1505

7. Indole 3 acetamide amidohydrolase (R_rxn02222_c0), EC 3.5.1.4
   H2O + Indole-3-acetamide → NH3 + Indoleacetate  (cytosol_0)
   Genes: PP_3846 or PP_0859 or PP_4463 or PP_0382
   Note: PROTEIN_ASSOCIATION:(PP_3846 or PP_0859 or PP_4463 or PP_0382)